One subsystem of KBase model GCF_000212735.1, a genome-scale metabolic model of Haliscomenobacter hydrossis DSM 1100: 3 reactions and 1 gene.
The model file names no subsystems; reactions are grouped by the subsystem or pathway that their identifiers have in BiGG, VMH, KEGG or MetaCyc, so a group may be only a fragment of its pathway.

1. Geranylgeranyl-diphosphate:geranylgeranyl-diphosphate geranylgeranyltransferase, EC 2.5.1.32, 2.5.1.99
   2 Geranylgeranyl diphosphate -> PPi + H+ + Prephytoene diphosphate  (cytosol)
   Genes: HALHY_RS12525

2. prephytoene diphosphate:geranylgeranyl-diphosphate geranylgeranyltransferase, EC 2.5.1.32
   Prephytoene diphosphate -> PPi + H+ + 15-cis-Phytoene  (cytosol)
   Genes: HALHY_RS12525

3. prephytoene diphosphate:geranylgeranyl-diphosphate geranylgeranyltransferase, EC 2.5.1.32
   Prephytoene diphosphate -> PPi + H+ + Phytoene  (cytosol)
   Genes: HALHY_RS12525

Subsystem: Carotenoid biosynthesis